Organism: Escherichia coli O26:H11 str. 11368
Category: Metabolite Pathway / Metabolic
Propagated by homology from SMP0002079

## Description
The assembly of a biotin-carboxyl carrier protein starts with a biotin carboxyl carrier protein monomer interacting with an ATP, and a biotin through a biotin -acetyl-coa-carboxylase ligase resulting in the release of a hydrogen ion, an AMP, a diphosphate and a biotynylated BCCP monomer. The latter compound reacts spontaneously to create a biotinylated BCCP dimer. This compound in turn reacts with a hydrogen carbonate and an ATP driven biotin carboxylase resulting in the release of ADP, a hydrogen Ion , a phosphate and a carboxylated biotinylated BCCP dimer. This complex can be degraded by reacting with water, an acetyl0CoA, and an ATP driven acetyl-CoA carboxyltransferase resulting in the release of a hydrogen ion, a phosphate, an ADP, a malonyl-CoA and a biotynylated BCCP dimer

## References
PMID 3899863, PMID 3536662, PMID 8265357, PMID 3040739, PMID 3040734, PMID 9205837, PMID 1355089, PMID 9339543, PMID 9278503, PMID 1682920, PMID 1370469, PMID 2660106, PMID 2575489

Pathway: Biotin-Carboxyl Carrier Protein Assembly (SMP0362130)